Aminoacyl-tRNA biosynthesis in Rhodotorula toruloides NP11
Subsystem of Rhodosporidium toruloides-GEM_v1.3.0 (ranaabarghout/kinGEMs), a genome-scale metabolic model of Rhodotorula toruloides NP11. It holds 33 reactions and 30 genes.
The model file names no subsystems; reactions are grouped by the subsystem or pathway that their identifiers have in BiGG, VMH, KEGG or MetaCyc, so a group may be only a fragment of its pathway.

reaction | equation | compartment | EC | gene rule | PMID
alanyl-tRNA synthetase | ATP + L-alanine + tRNA(Ala) → Ala-tRNA(Ala) + AMP + diphosphate | cytoplasm | 6.1.1.7 | RHTO_06064 | -
amidase | 4-guanidinobutanamide + H2O → 4-guanidinobutanoic acid + ammonium | cytoplasm | 6.3.5.7 | RHTO_05040 | -
arginyl-tRNA synthetase | ATP + L-arginine + tRNA(Arg) → AMP + Arg-tRNA(Arg) + diphosphate | cytoplasm | 6.1.1.19 | RHTO_02671 | -
arginyl-tRNA synthetase | ATP + L-arginine + tRNA(Arg) → AMP + Arg-tRNA(Arg) + diphosphate | mitochondrion | 6.1.1.19 | RHTO_02671 | -
Asparaginyl-tRNA synthetase | ATP + L-asparagine + tRNA(Asn) → AMP + Asn-tRNA(Asn) + diphosphate | cytoplasm | 6.1.1.22 | RHTO_04575 | -
asparaginyl-tRNA synthetase, miotchondrial | ATP + L-asparagine + tRNA(Asn) → AMP + Asn-tRNA(Asn) + diphosphate | mitochondrion | 6.1.1.22 | RHTO_02304 | -
Aspartyl-tRNA synthetase | ATP + L-aspartate + tRNA(Asp) → AMP + Asp-tRNA(Asp) + diphosphate | cytoplasm | 6.1.1.12 | RHTO_01051 | -
cysteinyl-tRNA synthetase | ATP + L-cysteine + tRNA(Cys) → AMP + Cys-tRNA(Cys) + diphosphate | cytoplasm | 6.1.1.16 | RHTO_07717 | -
glutaminyl-tRNA synthetase | ATP + L-glutamine + tRNA(Gln) → AMP + diphosphate + Gln-tRNA(Gln) | cytoplasm | 6.1.1.18 | RHTO_04465 | -
glutamyl-tRNA synthetase | ATP + L-glutamate + tRNA(Glu) → AMP + diphosphate + Glu-tRNA(Glu) | cytoplasm | 6.1.1.17 | RHTO_03621 | -
glutamyl-tRNA synthetase | ATP + L-glutamate + tRNA(Glu) → AMP + diphosphate + Glu-tRNA(Glu) | mitochondrion | 6.1.1.17 | RHTO_08004 | -
glycyl-tRNA synthetase | ATP + L-glycine + tRNA(Gly) → AMP + diphosphate + Gly-tRNA(Gly) | cytoplasm | 6.1.1.14 | RHTO_03126 | -
histidyl-tRNA synthetase | ATP + L-histidine + tRNA(His) → AMP + diphosphate + His-tRNA(His) | cytoplasm | 6.1.1.21 | RHTO_00221 | -
histidyl-tRNA synthetase | ATP + L-histidine + tRNA(His) → AMP + diphosphate + His-tRNA(His) | mitochondrion | 6.1.1.21 | RHTO_00221 | -
isoleucyl-tRNA synthetase | ATP + L-isoleucine + tRNA(Ile) → AMP + diphosphate + Ile-tRNA(Ile) | cytoplasm | 6.1.1.5 | RHTO_04405 | -
isoleucyl-tRNA synthetase | ATP + L-isoleucine + tRNA(Ile) → AMP + diphosphate + Ile-tRNA(Ile) | mitochondrion | 6.1.1.5 | RHTO_03176 | -
leucyl-tRNA synthetase | ATP + L-leucine + tRNA(Leu) → AMP + diphosphate + Leu-tRNA(Leu) | cytoplasm | 6.1.1.4 | RHTO_06477 | -
lysyl-tRNA synthetase | ATP + L-lysine + tRNA(Lys) → AMP + diphosphate + Lys-tRNA(Lys) | cytoplasm | 6.1.1.6 | RHTO_06035 | -
lysyl-tRNA synthetase | ATP + L-lysine + tRNA(Lys) → AMP + diphosphate + Lys-tRNA(Lys) | mitochondrion | 6.1.1.6 | RHTO_06035 | -
methionyl-tRNA synthetase | ATP + L-methionine + tRNA(Met) → AMP + diphosphate + Met-tRNA(Met) | cytoplasm | 6.1.1.10 | RHTO_06168 | -
methionyl-tRNA synthetase | ATP + L-methionine + tRNA(Met) → AMP + diphosphate + Met-tRNA(Met) | mitochondrion | 6.1.1.10 | RHTO_03139 | -
phenylalanyl-tRNA synthetase | ATP + L-phenylalanine + tRNA(Phe) → AMP + diphosphate + Phe-tRNA(Phe) | cytoplasm | 6.1.1.20 | RHTO_04871 and RHTO_06273 | -
phenylalanyl-tRNA synthetase | ATP + L-phenylalanine + tRNA(Phe) → AMP + diphosphate + Phe-tRNA(Phe) | mitochondrion | 6.1.1.20 | RHTO_04447 | -
prolyl-tRNA synthetase | ATP + L-proline + tRNA(Pro) → AMP + diphosphate + H+ + Pro-tRNA(Pro) | cytoplasm | 6.1.1.15 | RHTO_00794 | -
seryl-tRNA synthetase | ATP + L-serine + tRNA(Ser) → AMP + diphosphate + Ser-tRNA(Ser) | cytoplasm | 6.1.1.11 | RHTO_01083 or RHTO_06886 | -
threonyl-tRNA synthetase | ATP + L-threonine + tRNA(Thr) → AMP + diphosphate + Thr-tRNA(Thr) | cytoplasm | 6.1.1.3 | RHTO_00152 | -
threonyl-tRNA synthetase | ATP + L-threonine + tRNA(Thr) → AMP + diphosphate + Thr-tRNA(Thr) | mitochondrion | 6.1.1.3 | RHTO_00152 | -
tryptophanyl-tRNA synthetase | ATP + L-tryptophan + tRNA(Trp) → AMP + diphosphate + Trp-tRNA(Trp) | cytoplasm | 6.1.1.2 | RHTO_08139 | -
tryptophanyl-tRNA synthetase | ATP + L-tryptophan + tRNA(Trp) → AMP + diphosphate + Trp-tRNA(Trp) | mitochondrion | 6.1.1.2 | RHTO_03153 | -
tyrosyl-tRNA synthetase | ATP + L-tyrosine + tRNA(Tyr) → AMP + diphosphate + Tyr-tRNA(Tyr) | cytoplasm | 6.1.1.1 | RHTO_02643 | -
tyrosyl-tRNA synthetase | ATP + L-tyrosine + tRNA(Tyr) → AMP + diphosphate + Tyr-tRNA(Tyr) | mitochondrion | 6.1.1.1 | RHTO_06171 | -
valyl-tRNA synthetase | ATP + L-valine + tRNA(Val) → AMP + diphosphate + Val-tRNA(Val) | cytoplasm | 6.1.1.9 | RHTO_02531 | -
valyl-tRNA synthetase | ATP + L-valine + tRNA(Val) → AMP + diphosphate + Val-tRNA(Val) | mitochondrion | 6.1.1.9 | RHTO_02531 | -